AGORA2 Streptococcus mutans TCI 400: Drug metabolism
Organism: Streptococcus mutans TCI 400
4 reactions and 3 genes.

1. Chloramphenicol Microbiota nitroreduction
   Chloramphenicol + H+ + NADPH <-> H2O + NADP+ + Nitrosochloramphenicol  (cytosol)
   Genes: 1074093.3.1052.peg or 1074093.3.267.peg

2. Clonazepam Microbiota nitroreduction
   Clonazepam + 3 H+ + 3 NADPH <-> 7-Aminoclonazepam + 2 H2O + 3 NADP+  (cytosol)
   Genes: 1074093.3.1052.peg or 1074093.3.267.peg

3. Cytidine Deaminase (Gemcitabine)
   Gemcitabine + H2O + H+ -> 2,2-Difluorodeoxyuridine + Ammonium  (cytosol)
   Genes: 1074093.3.954.peg

4. Nitrazepam Microbiota nitroreduction
   3 H+ + 3 NADPH + Nitrazepam, Benzalin, Neozepam <-> 7-Amino Nitrozepam + 2 H2O + 3 NADP+  (cytosol)
   Genes: 1074093.3.1052.peg or 1074093.3.267.peg

Genes: 1074093.3.1052.peg, 1074093.3.267.peg, 1074093.3.954.peg